AGORA2 Escherichia coli PA31: genome-scale metabolic model of Escherichia coli PA31 (version 2.01)
AGORA2 reconstructs the metabolism of human-associated microbes: drafts from KBase/ModelSEED refined with the DEMETER pipeline (Heinken et al. 2023, PMID 36658342).

The model has 3144 reactions, 2579 metabolites and 897 genes. Metabolites by compartment: cytosol 1483, extracellular space 548, periplasm 548.

Subsystems (reactions, genes):
- Transport, periplasmatic: 1129, 0
- Exchange/demand reaction: 570, 104
- Glycerophospholipid metabolism: 190, 31
- Drug metabolism: 184, 4
- Fatty acid synthesis: 126, 10
- Nucleotide interconversion: 77, 47
- Arginine and proline metabolism: 36, 36
- Cell wall biosynthesis: 36, 22
- Reactions with no subsystem: 36, 14
- Glycolysis/gluconeogenesis: 33, 42
- Lipopolysaccharide biosynthesis: 30, 22
- Valine, leucine, and isoleucine metabolism: 29, 28
- Ubiquinone and other terpenoid-quinone biosynthesis: 27, 17
- Phenylalanine metabolism: 25, 24
- Pentose phosphate pathway: 25, 19
- Pyruvate metabolism: 24, 34
- Folate metabolism: 24, 19
- Citric acid cycle: 23, 31
- Pyrimidine synthesis: 23, 17
- Methionine and cysteine metabolism: 20, 22
- Vitamin B12 metabolism: 20, 13
- Starch and sucrose metabolism: 20, 14
- Glycine, serine, alanine, and threonine metabolism: 20, 23
- Fructose and mannose metabolism: 19, 21
- Peptide metabolism: 18, 9
- NAD metabolism: 18, 16
- Biotin metabolism: 17, 9
- Terpenoid backbone biosynthesis: 16, 9
- Lysine metabolism: 15, 12
- Vitamin B6 metabolism: 14, 15
- Purine catabolism: 14, 15
- Pentose and glucuronate interconversions: 14, 15
- Thiamine metabolism: 14, 14
- Vitamin B2 metabolism: 14, 13
- Aminosugar metabolism: 13, 13
- Purine synthesis: 13, 11
- Histidine metabolism: 13, 10
- Glyoxylate and dicarboxylate metabolism: 13, 20
- CoA synthesis: 12, 11
- Pyrimidine catabolism: 12, 7
- Propanoate metabolism: 11, 12
- Tryptophan metabolism: 11, 12
- Glutamate metabolism: 10, 15
- Fatty acid oxidation: 10, 10
- Alanine and aspartate metabolism: 10, 12
- Heme synthesis: 9, 8
- Butanoate metabolism: 8, 7
- Glutathione metabolism: 8, 14
- Galactose metabolism: 8, 9
- Urea cycle: 7, 10
- Sulfur metabolism: 7, 9
- Ascorbate and aldarate metabolism: 6, 4
- Nitrogen metabolism: 6, 3
- Tyrosine metabolism: 5, 6
- Unassigned: 5, 3
- Nucleotide salvage pathway: 4, 4
- Others: 4, 4
- Cholesterol metabolism: 4, 3
- Bile acid metabolism: 3, 0
- Tetrahydrobiopterin metabolism: 3, 2
- Plant polysaccharide degradation: 3, 1
- Inositol phosphate metabolism: 3, 1
- ROS detoxification: 3, 8
- Aminobenzoate degradation: 2, 2
- Beta-alanine metabolism: 2, 2
- Biosynthesis of siderophore group nonribosomal peptides: 2, 2
- Nucleotide sugar metabolism: 2, 2
- tRNA Charging: 2, 2
- Carbon fixation pathways in prokaryotes: 1, 2
- Benzoate degradation: 1, 0
- Transport, extracellular: 1, 0
- Heparan sulfate degradation: 1, 2
- Miscellaneous: 1, 2
- Squalene and cholesterol synthesis: 1, 1
- Oxidative phosphorylation: 1, 1
- Lipoate metabolism: 1, 1
- Selenoamino acid metabolism: 1, 1
- Naphthalene degradation: 1, 1